Path2Models BMID000000142019: Alanine, aspartate and glutamate metabolism
Organism: Deferribacter desulfuricans (strain DSM 14783 / JCM 11476 / NBRC 101012 / SSM1)
23 reactions and 34 genes.
The model assigns no subsystems; reactions are grouped by the KEGG pathway of their KEGG reaction, so a group may be only a fragment of its pathway. Arrows are two-way because the pipeline did not curate directions.

1. 5-phosphoribosylamine:diphosphate phospho-alpha-D-ribosyltransferase (glutamate-amidating), EC 2.4.2.14
   H2O + L-glutamine zwitterion + 5-phosphoribosyl diphosphate ⇌ diphosphate(3-) + 5-phosphonato-D-ribosylaminium(1-) + L-glutamate  (intracellular)
   Genes: DEFDS_1603 or MetaCyc_GJ90_1592_MONOMER

2. hydrogen-carbonate:L-glutamine amido-ligase (ADP-forming, carbamate-phosphorylating), EC 6.3.5.5
   H2O + 2 ATP + L-glutamine zwitterion + bicarbonate ⇌ 2 H(+) + carbamoyl phosphate(2-) + 2 ADP + L-glutamate + phosphate  (intracellular)
   Genes: DEFDS_1021 or DEFDS_1217 or MetaCyc_GJ90_1011_MONOMER or MetaCyc_GJ90_1210_MONOMER

3. carbamoyl-phosphate:L-aspartate carbamoyltransferase, EC 2.1.3.2
   H(+) + N-carbamoyl-L-aspartate(2-) + phosphate ⇌ carbamoyl phosphate(2-) + L-aspartate(1-)  (intracellular)
   Genes: DEFDS_0841 or MetaCyc_GJ90_834_MONOMER

4. IMP:L-aspartate ligase (GDP-forming), EC 6.3.4.4
   H(+) + IMP(2-) + L-aspartate(1-) + GTP ⇌ 2 H(+) + GDP(2-) + N(6)-(1,2-dicarboxylatoethyl)-AMP(4-) + phosphate  (intracellular)
   Genes: DEFDS_2122 or MetaCyc_GJ90_2118_MONOMER

5. N6-(1,2-dicarboxyethyl)AMP AMP-lyase (fumarate-forming), EC 4.3.2.2
   AMP + fumarate(2-) ⇌ N(6)-(1,2-dicarboxylatoethyl)-AMP(4-)  (intracellular)
   Genes: DEFDS_1224 or MetaCyc_GJ90_1217_MONOMER

6. L-Aspartic acid:oxygen oxidoreductase (deaminating), EC 1.4.3.15, 1.4.3.16, 1.4.3.2
   H2O + dioxygen + L-aspartate(1-) ⇌ NH4(+) + hydrogen peroxide + oxaloacetate  (intracellular)
   Genes: DEFDS_0198

7. L-Alanine:NAD+ oxidoreductase (deaminating), EC 1.4.1.1
   H2O + L-alanine zwitterion + NAD(+) ⇌ H(+) + NADH(2-) + NH4(+) + pyruvate  (intracellular)
   Genes: DEFDS_1172 or MetaCyc_GJ90_1162_MONOMER

8. L-glutamate:NAD+ oxidoreductase (transaminating), EC 1.4.1.14
   H(+) + NADH(2-) + 2-oxoglutarate + L-glutamine zwitterion ⇌ NAD(+) + 2 L-glutamate  (intracellular)
   Genes: DEFDS_2137 or DEFDS_1921

9. L-Glutamate:NADP+ oxidoreductase (transaminating), EC 1.4.1.13
   H(+) + 2-oxoglutarate + L-glutamine zwitterion + NADPH ⇌ NADP(+) + 2 L-glutamate  (intracellular)
   Genes: DEFDS_2137 or DEFDS_1921

10. L-glutamate:NAD+ oxidoreductase (deaminating), EC 1.4.1.2, 1.4.1.3, 1.4.1.4
   H2O + NAD(+) + L-glutamate ⇌ H(+) + NADH(2-) + NH4(+) + 2-oxoglutarate  (intracellular)
   Genes: DEFDS_1921 or DEFDS_2137 or MetaCyc_GJ90_1916_MONOMER

11. L-Glutamate:NADP+ oxidoreductase (deaminating), EC 1.4.1.13, 1.4.1.2, 1.4.1.3, 1.4.1.4
   H2O + NADP(+) + L-glutamate ⇌ H(+) + NH4(+) + 2-oxoglutarate + NADPH  (intracellular)
   Genes: DEFDS_1921 or DEFDS_2137 or MetaCyc_GJ90_1602_MONOMER

12. L-Alanine:2-oxoglutarate aminotransferase, EC 2.6.1.2
   pyruvate + L-glutamate ⇌ 2-oxoglutarate + L-alanine zwitterion  (intracellular)
   Genes: DEFDS_1172

13. L-Aspartate:2-oxoglutarate aminotransferase, EC 2.6.1.1
   oxaloacetate + L-glutamate ⇌ 2-oxoglutarate + L-aspartate(1-)  (intracellular)
   Genes: MetaCyc_GJ90_610_MONOMER or MetaCyc_GJ90_2159_MONOMER

14. L-Citrulline:L-aspartate ligase (AMP-forming), EC 6.3.4.5
   H(+) + diphosphate(3-) + AMP + (N(omega)-L-arginino)succinate(1-) ⇌ L-citrulline zwitterion + ATP + L-aspartate(1-)  (intracellular)
   Genes: DEFDS_1627 or MetaCyc_GJ90_1616_MONOMER

15. L-alanine:oxaloacetate aminotransferase, EC 2.6.1.12
   pyruvate + L-aspartate(1-) ⇌ L-alanine zwitterion + oxaloacetate  (intracellular)
   Genes: DEFDS_1172

16. L-Alanine:glyoxylate aminotransferase, EC 2.6.1.44
   pyruvate + glycine ⇌ L-alanine zwitterion + glyoxylate  (intracellular)
   Genes: DEFDS_1172

17. L-aspartate:L-glutamine amido-ligase (AMP-forming), EC 6.3.5.4
   H2O + ATP + L-glutamine zwitterion + L-aspartate(1-) ⇌ H(+) + diphosphate(3-) + AMP + L-asparagine zwitterion + L-glutamate  (intracellular)
   Genes: DEFDS_2137

18. L-Glutamate:ammonia ligase (ADP-forming), EC 6.3.1.2
   H(+) + L-glutamine zwitterion + ADP + phosphate ⇌ NH4(+) + ATP + L-glutamate  (intracellular)
   Genes: DEFDS_1474 or MetaCyc_GJ90_1463_MONOMER

19. (S)-1-pyrroline-5-carboxylate:NAD+ oxidoreductase, EC 1.5.1.-, 1.5.1.12
   2 H2O + (S)-1-pyrroline-5-carboxylate + NAD(+) ⇌ H(+) + NADH(2-) + L-glutamate  (intracellular)
   Genes: DEFDS_1067

20. (S)-1-pyrroline-5-carboxylate:NADP+ oxidoreductase, EC 1.5.1.12
   2 H2O + (S)-1-pyrroline-5-carboxylate + NADP(+) ⇌ H(+) + NADPH + L-glutamate  (intracellular)
   Genes: DEFDS_1067 or MetaCyc_GJ90_1058_MONOMER

21. L-glutamine:D-fructose-6-phosphate isomerase (deaminating), EC 2.6.1.16
   L-glutamine zwitterion + beta-D-fructofuranose 6-phosphate(2-) ⇌ 2-ammonio-2-deoxy-D-glucopyranose 6-phosphate(1-) + L-glutamate  (intracellular)
   Genes: DEFDS_1947 or DEFDS_0188 or MetaCyc_GJ90_1942_MONOMER

22. L-Glutamine amidohydrolase, EC 1.4.1.13, 1.4.7.1, 3.5.1.2, 3.5.1.38, 4.3.3.6, 6.3.5.4, 6.3.5.5
   H2O + L-glutamine zwitterion ⇌ NH4(+) + L-glutamate  (intracellular)
   Genes: DEFDS_1474 or MetaCyc_GJ90_1011_MONOMER or MetaCyc_GJ90_1210_MONOMER or MetaCyc_GJ90_2132_MONOMER or MetaCyc_GJ90_2133_MONOMER

23. 2-(Nomega-L-arginino)succinate arginine-lyase (fumarate-forming), EC 4.3.2.1
   L-argininium(1+) + fumarate(2-) ⇌ (N(omega)-L-arginino)succinate(1-)  (intracellular)
   Genes: DEFDS_2110 or MetaCyc_GJ90_2105_MONOMER